One subsystem of AGORA2 Escherichia coli KTE75, a genome-scale metabolic model of Escherichia coli KTE75, version 2.01: 8 reactions and 9 genes.

- CMP-N-acetyl-beta-neuraminate(2-) + alpha-N-acetylneuraminosyl-(2->3)-beta-D-galactosyl-(1->4)-beta-D-glucosylceramide(1-) ⇌ CMP + GD3 + proton in the cytosol. CMP-N-acetylneuraminate:alpha-N-acetylneuraminyl-2,3-beta-D-galactoside alpha-2,8-N-acetylneuraminyltransferase, encoded by A1UM_RS23635 or WP_001561538.1.
- alpha-N-Acetylneuraminyl-2,3-beta-D-galactosyl-R + CMP-N-acetyl-beta-neuraminate(2-) ⇌ alpha-N-Acetylneuraminyl-2,8-alpha-N-acetylneuraminyl-2,3-beta-D- galactosyl-R + CMP + proton in the cytosol. CMP-N-acetylneuraminate:alpha-N-acetylneuraminyl-2,3-beta-D-galactoside alpha-2,8-N-acetylneuraminyltransferase, encoded by A1UM_RS23635 or WP_001561538.1.
- N-acetylneuraminate + GT1b ⇌ GQ1 + Water in the cytosol. Acylneuraminyl hydrolase, encoded by WP_001561646.1.
- N-acetylneuraminate + D-galactosyl-N-acylsphingosine + proton ⇌ N-Acetylneuraminyl-Galactosylceramide + Water in the cytosol. Acylneuraminyl hydrolase, encoded by WP_001561646.1.
- D-galactopyranose 1-phosphate + Water ⇌ L-Galactose + hydrogenphosphate in the cytosol. beta-L-galactose-1-phosphate phosphohydrolase, encoded by WP_001317892.1.
- Dolichyl phosphate D-mannose, human liver homolog + 10 Water ⇌ dolichyl phosphate(2-) + 10 proton + 10 D-Mannose in the cytosol. Dolichyl-beta-D-mannosyl-phosphate dolichylphosphohydrolase, encoded by WP_001442172.1.
- ganglioside GM1 + Water ⇌ N-Acetyl-D-galactosaminyl-1,4-beta-N-acetylneuraminyl-2,3-alpha-D- galactosyl-1,4-beta-D-glucosylceramide + D-Galactose in the cytosol. D-Galactosyl-N-acetyl-D-galactosaminyl-(N-acetylneuraminyl)-D- galactosyl-D-glucosylceramide galactohydrolase, encoded by WP_001561517.1 or A1UM_RS23975.
- D-Galactosyl-1,4-beta-D-glucosyl-R + UDP-D-galactose(2-) ⇌ D-Galactosyl-1,3-beta-D-galactosyl-1,4-beta-D-glucosyl-R + proton + UDP in the cytosol. UDP-alpha-D-galactose:D-galactosyl-(1->4)-beta-D-glucosyl-R 3-beta-galactosyltransferase, encoded by WP_001561443.1 or A1UM_RS24680.

Genes: A1UM_RS23635, WP_001561538.1, WP_001561646.1, WP_001317892.1, WP_001442172.1, WP_001561517.1, A1UM_RS23975, WP_001561443.1, A1UM_RS24680

Subsystem: N-glycan degradation